Model Exported from COBRA Toolbox (emilpaulitz/PCM): Histidine metabolism
Organism: an organism or community that the file does not name
17 reactions and 10 genes.

reaction | equation | compartment | EC | gene rule | PMID
S-adenosyl-L-methionine:L-histidine N-methyltransferase | L-Histidine + S-Adenosylmethionine -> H+, proton + N(pi)-Methyl-L-histidine + Adenosylhomocysteine | chloroplast | - | ATBla_1_1G57700 | -
1-(5-phospho-D-ribosyl)-ATP:diphosphate phospho-alpha-D-ribosyl-transferase (reversible) | Adenosine 5-triphosphate + 6 H+, proton + 5-Phosphoribosyl 1-pyrophosphate -> Diphosphate, Pyrophosphate + 1-(5-Phospho-D-ribosyl)-ATP | chloroplast | 2.4.2.17 | ATBla_1_1G18680 | -
1-(5-phospho-D-ribosyl)-ATP:diphosphate phospho-alpha-D-ribosyl-transferase | Diphosphate, Pyrophosphate + 1-(5-Phospho-D-ribosyl)-ATP -> Adenosine 5-triphosphate + 6 H+, proton + 5-Phosphoribosyl 1-pyrophosphate | chloroplast | 2.4.2.17 | ATBla_1_1G18680 | -
1-(5-phospho-D-ribosyl)-ATP:diphosphate phospho-alpha-D-ribosyl-transferase (reversible) | Adenosine 5-triphosphate + 6 H+, proton + 5-Phosphoribosyl 1-pyrophosphate -> Diphosphate, Pyrophosphate + 1-(5-Phospho-D-ribosyl)-ATP | chloroplast | 2.4.2.17 | ATBla_1_1G52210 | -
1-(5-phospho-D-ribosyl)-ATP:diphosphate phospho-alpha-D-ribosyl-transferase | Diphosphate, Pyrophosphate + 1-(5-Phospho-D-ribosyl)-ATP -> Adenosine 5-triphosphate + 6 H+, proton + 5-Phosphoribosyl 1-pyrophosphate | chloroplast | 2.4.2.17 | ATBla_1_1G52210 | -
5-Amino-2-oxopentanoate:2-oxoglutarate aminotransferase | alpha-Ketoglutarate, 2-Oxoglutarate + H+, proton + L-Histidinol phosphate -> Glutamate + 3-(Imidazol-4-yl)-2-oxopropyl phosphate | chloroplast | 2.6.1.9 | ATBla_1_5G18720 | -
5-Amino-2-oxopentanoate:2-oxoglutarate aminotransferase (reversible) | Glutamate + 3-(Imidazol-4-yl)-2-oxopropyl phosphate -> alpha-Ketoglutarate, 2-Oxoglutarate + H+, proton + L-Histidinol phosphate | chloroplast | 2.6.1.9 | ATBla_1_5G18720 | -
L-histidinol-phosphate phosphohydrolase | H2O, water + L-Histidinol phosphate -> Orthophosphate + 2 H+, proton + L-histidinol | chloroplast | 3.1.3.15 | - | -
Phosphoribosyl-ATP pyrophosphohydrolase | H2O, water + 1-(5-Phospho-D-ribosyl)-ATP -> Diphosphate, Pyrophosphate + 3 H+, proton + Phosphoribosyl-AMP | chloroplast | 3.6.1.31 | ATBla_1_1G38460 | -
1-(5-phospho-D-ribosyl)-AMP 1,6-hydrolase | H2O, water + Phosphoribosyl-AMP -> 5-(5-Phospho-D-ribosylaminoformimino)-1-(5-phosphoribosyl)-imidazole-4-carboxamide | chloroplast | 3.5.4.19 | ATBla_1_1G38460 | -
N-(5'-phospho-D-ribosylformimino)-5-amino-1- (5''-phospho-D-ribosyl)-4-imidazolecarboxamide ketol-isomerase; | 5-(5-Phospho-D-ribosylaminoformimino)-1-(5-phosphoribosyl)-imidazole-4-carboxamide -> N-(5'-Phospho-D-1'-ribulosylformimino)-5-amino-1-(5''-phospho-D-ribosyl)-4-imidazolecarboxamide | chloroplast | 5.3.1.16 | - | -
5-[(5-phospho-1-deoxy-D-ribulos-1-ylamino)methylideneamino]-1-(5-phospho-beta-D-ribosyl)imidazole-4-carboxamide D-erythro-1-(imidazol-4-yl)glycerol 3-phosphate-lyase (L-glutamine-hydrolysing; 5-amino-1-(5-phospho-beta-D-ribosyl)imidazole-4-carboxamide-forming) | Glutamine + N-(5'-Phospho-D-1'-ribulosylformimino)-5-amino-1-(5''-phospho-D-ribosyl)-4-imidazolecarboxamide -> Glutamate + 3 H+, proton + D-erythro-1-(Imidazol-4-yl)glycerol 3-phosphate + 5-amino-1-(5-phospho-D-ribosyl)imidazole-4-carboxamide | chloroplast | 4.3.2.10 | ATBla_1_4G33800 | -
D-erythro-1-(Imidazol-4-yl)glycerol 3-phosphate hydro-lyase | D-erythro-1-(Imidazol-4-yl)glycerol 3-phosphate -> H2O, water + 3-(Imidazol-4-yl)-2-oxopropyl phosphate | chloroplast | 4.2.1.19 | ATBla_1_3G31670 | -
D-erythro-1-(Imidazol-4-yl)glycerol 3-phosphate hydro-lyase | D-erythro-1-(Imidazol-4-yl)glycerol 3-phosphate -> H2O, water + 3-(Imidazol-4-yl)-2-oxopropyl phosphate | chloroplast | 4.2.1.19 | ATBla_1_4G21820 | -
S-adenosyl-L-methionine:L-histidine N-methyltransferase | L-Histidine + S-Adenosylmethionine -> H+, proton + N(pi)-Methyl-L-histidine + Adenosylhomocysteine | chloroplast | - | ATBla_1_3G58410 | -
S-adenosyl-L-methionine:L-histidine N-methyltransferase | L-Histidine + S-Adenosylmethionine -> H+, proton + N(pi)-Methyl-L-histidine + Adenosylhomocysteine | chloroplast | - | ATBla_1_5G28580 | -
L-histidine carboxy-lyase (histamine-forming) | L-Histidine -> Histamine + CO2, carbon dioxide | chloroplast | - | - | -